A KEGG organism pathway
Organism: Tolypothrix sp. PCC 7712 (Prokaryotes > Bacteria > Cyanobacteriota > Tolypothrix)
The steps and any description are KEGG's general ones. This genome's genes are matched to them by orthology.

Genes:
rpoB (HGR01_30300): (GenBank) DNA-directed RNA polymerase subunit beta [K03043; EC 2.7.7.6]
HGR01_30290: DNA-directed RNA polymerase subunit beta'' [K03046; EC 2.7.7.6]
HGR01_30295: DNA-directed RNA polymerase subunit gamma [K03046; EC 2.7.7.6]
HGR01_14270: DNA-directed RNA polymerase subunit alpha [K03040; EC 2.7.7.6]
HGR01_17055: DNA-directed RNA polymerase subunit omega [K03060; EC 2.7.7.6]

This pathway is RNA polymerase - Tolypothrix sp. PCC 7712.
KEGG pathway toz03020
Class: Genetic Information Processing > Transcription
